Pyrimidine catabolism in Streptococcus pneumoniae GA47210
Subsystem of AGORA2 Streptococcus pneumoniae GA47210, a genome-scale metabolic model of Streptococcus pneumoniae GA47210, version 2.01. It holds 7 reactions and 7 genes.

1. DCMP Deaminase (DCMPDA), EC 3.5.4.12
   dCMP + H2O + H+ <-> dUMP + Ammonium  (cytosol)
   Genes: CN24_RS06580

2. Deoxycytidine Deaminase (DCYTD), EC 3.5.4.5
   Deoxycytidine + H2O + H+ -> Deoxyuridine + Ammonium  (cytosol)
   Genes: CN24_RS07020

3. NAD dependent dihydoorotic acid dehydrogenase (DHORDnad)
   (S)-dihydroorotate + NAD+ -> H+ + NADH + Orotate  (cytosol)
   Genes: 760830.3.921_10.peg or 760830.3.922_11.peg

4. DUTP Diphosphatase (DUTPDP), EC 3.6.1.-, 3.6.1.23, 3.6.1.9
   dUTP + H2O -> dUMP + H+ + Diphosphate  (cytosol)
   Genes: CN24_RS03275

5. Cytidine Deaminase (CYTD), EC 3.5.4.5
   Cytidine + H2O + H+ -> Ammonium + Uridine  (cytosol)
   Genes: CN24_RS07020

6. Pyrimidine-Nucleoside Phosphorylase (Uracil) (PYNP2r), EC 2.4.2.2, 2.4.2.3
   phosphate + Uridine <-> alpha-D-Ribose 1-phosphate + uracil  (cytosol)
   Genes: CN24_RS07010 or CN24_RS03510

7. pyrimidine nucleoside phosphorylase cytosine (PYNP1r), EC 2.4.2.2
   cytosine + alpha-D-Ribose 1-phosphate <-> Cytidine + phosphate  (cytosol)
   Genes: CN24_RS07010

Genes: CN24_RS07020, CN24_RS06580, 760830.3.921_10.peg, 760830.3.922_11.peg, CN24_RS03275, CN24_RS07010, CN24_RS03510